3-hydroxypropanoate cycle in an organism or community that the file does not name
Subsystem of output_orthofinder_from_LF82 (PaulineGHG/aucomana), a genome-scale metabolic model of an organism or community that the file does not name. It holds 3 reactions and 4 genes.

1. Carbonic anhydrase 2
   hydrogencarbonate + H+ <=> CO2 + H2O  (cytosol)
   Genes: UTI89_C0139

2. biotin carboxylase
   a [biotin carboxyl-carrier-protein dimer]-N6-biotinyl-L-lysine + hydrogencarbonate + ATP => phosphate + a [carboxyl-carrier protein dimer]-N6-carboxybiotinyl-L-lysine + ADP + H+  (cytosol)
   Genes: UTI89_C3689

3. acetyl-coenzyme A carboxylase carboxyl transferase
   acetyl-CoA + a [carboxyl-carrier protein dimer]-N6-carboxybiotinyl-L-lysine => malonyl-CoA + a [biotin carboxyl-carrier-protein dimer]-N6-biotinyl-L-lysine  (cytosol)
   Genes: (UTI89_C2601) or (UTI89_C0200) or (UTI89_C3689)

Genes: UTI89_C3689, UTI89_C2601, UTI89_C0200, UTI89_C0139